Path2Models BMID000000142613: Porphyrin and chlorophyll metabolism
Organism: Bacillus subtilis subsp. subtilis str. BAB-1
18 reactions and 20 genes.
The model assigns no subsystems; reactions are grouped by the KEGG pathway of their KEGG reaction, so a group may be only a fragment of its pathway. Arrows are two-way because the pipeline did not curate directions.

1. protoheme IX farnesyltransferase, EC 2.5.1.-
   H2O + heme b + Farnesyl diphosphate ⇌ diphosphate(3-) + ferroheme o  (intracellular)
   Genes: I653_06160 or I653_07645

2. R07412
   ferroheme o ⇌ heme a  (intracellular)
   Genes: I653_07640

3. L-glutamate:tRNA(Glu) ligase (AMP-forming), EC 6.1.1.17, 6.1.1.24
   ATP + L-glutamate + tRNA(Glu) ⇌ diphosphate(3-) + AMP + L-glutamyl-tRNA(Glu)  (intracellular)
   Genes: I653_00460

4. L-glutamate-semialdehyde: NADP+ oxidoreductase(L-glutamyl-tRNA(Glu)-forming), EC 1.2.1.70
   H(+) + NADPH + L-glutamyl-tRNA(Glu) ⇌ (S)-4-amino-5-oxopentanoic acid zwitterion + NADP(+) + tRNA(Glu)  (intracellular)
   Genes: I653_13435

5. (S)-4-Amino-5-oxopentanoate 4,5-aminomutase, EC 5.4.3.8
   5-aminolevulinate ⇌ (S)-4-amino-5-oxopentanoic acid zwitterion  (intracellular)
   Genes: I653_04365 or I653_13410

6. protoheme ferro-lyase (protoporphyrin-forming), EC 4.99.1.1
   2 H(+) + heme b ⇌ Fe(2+) + Protoporphyrin  (intracellular)
   Genes: I653_05110

7. S-Adenosyl-L-methionine:uroporphyrin-III C-methyltransferase, EC 4.99.1.4
   H(+) + 2 H(+) + siroheme ⇌ Fe(2+) + sirohydrochlorin  (intracellular)
   Genes: I653_08035 or I653_08040

8. S-Adenosyl-L-methionine:uroporphyrin-III C-methyltransferase, EC 1.3.1.76, 2.1.1.107
   H(+) + NADH(2-) + sirohydrochlorin ⇌ NAD(+) + dihydrosirohydrochlorin  (intracellular)
   Genes: I653_08040

9. S-adenosyl-L-methionine:uroporphyrin-III C-methyltransferase, EC 2.1.1.107
   H(+) + 2 S-adenosyl-L-homocysteine + dihydrosirohydrochlorin ⇌ 2 S-adenosyl-L-methionine + uroporphyrinogen III(8-)  (intracellular)
   Genes: I653_01625 or I653_08030

10. coproporphyrinogen-III:S-adenosyl-L-methionine oxidoreductase(decarboxylating), EC 1.3.99.22
   2 CO(2) + 2 5'-deoxyadenosine + protoporphyrinogen(2-) + 2 L-methionine zwitterion ⇌ 2 S-adenosyl-L-methionine + coproporphyrinogen III(4-)  (intracellular)
   Genes: I653_04945 or I653_12270

11. Uroporphyrinogen-III carboxy-lyase, EC 4.1.1.37
   4 H(+) + uroporphyrinogen III(8-) ⇌ 4 CO(2) + coproporphyrinogen III(4-)  (intracellular)
   Genes: I653_05105

12. Uroporphyrinogen I carboxy-lyase, EC 4.1.1.37
   4 H(+) + uroporphyrinogen I ⇌ 4 CO(2) + coproporphyrinogen I  (intracellular)
   Genes: I653_05105

13. Coproporphyrinogen:oxygen oxidoreductase(decarboxylating), EC 1.3.3.3
   2 H(+) + dioxygen + coproporphyrinogen III(4-) ⇌ 2 CO(2) + 2 H2O + protoporphyrinogen(2-)  (intracellular)
   Genes: I653_04945 or I653_12270

14. protoporphyrinogen-IX:oxygen oxidoreductase, EC 1.3.3.4
   3 hydrogen peroxide + Protoporphyrin ⇌ protoporphyrinogen(2-) + 3 dioxygen  (intracellular)
   Genes: I653_05115

15. protoporphyrinogen IX:menaquinone oxidoreductase, EC 1.3.5.3
   Protoporphyrin + 3 Menaquinol ⇌ protoporphyrinogen(2-) + 3 Menaquinone  (intracellular)
   Genes: I653_05115

16. Hydroxymethylbilane hydro-lyase(cyclizing), EC 4.2.1.75
   H2O + uroporphyrinogen III(8-) ⇌ preuroporphyrinogen(8-)  (intracellular)
   Genes: I653_01625 or I653_06240 or I653_13420

17. porphobilinogen:(4-[2-carboxyethyl]-3-[carboxymethyl]pyrrol-2-yl)methyltransferase (hydrolysing), EC 2.5.1.61, 4.2.1.24, 4.3.1.8
   H2O + 4 porphobilinogen(1-) ⇌ 4 NH4(+) + preuroporphyrinogen(8-)  (intracellular)
   Genes: I653_13425

18. 5-aminolevulinate hydro-lyase (adding 5-aminolevulinate and cyclizing; porphobilinogen-forming), EC 4.2.1.24
   H(+) + 2 H2O + porphobilinogen(1-) ⇌ 2 5-aminolevulinate  (intracellular)
   Genes: I653_13415

Genes: I653_04945, I653_12270, I653_06160, I653_07645, I653_05110, I653_05115, I653_05105, I653_01625, I653_06240, I653_13420, I653_08030, I653_13425, I653_13415, I653_04365, I653_13410, I653_13435, I653_08035, I653_08040, I653_07640, I653_00460